Sphingolipid metabolism in Streptococcus gordonii
Subsystem of 1302.322 (emmamglass/ProbioticsAndWomensHealth), a genome-scale metabolic model of Streptococcus gordonii. It holds 3 reactions and 4 genes.
The model file names no subsystems; reactions are grouped by the subsystem or pathway that their identifiers have in BiGG, VMH, KEGG or MetaCyc, so a group may be only a fragment of its pathway.
The model names genes by KEGG entries, such as ecas:ECBG_00456. These are probably homologs, not this organism's own genes.

reaction | equation | compartment | EC | gene rule | PMID
Digalactosylceramide galactohydrolase | Digalactosylceramide + H2O <-> beta D-Galactose + Cerebroside | cytosol | 3.2.1.22 | ecas:ECBG_00456 | -
Sulfatide sulfohydrolase | Sulfatide + H2O <-> Sulfate + H+ + Cerebroside | cytosol | 3.1.6.1, 3.1.6.8 | vir:X953_15095 | -
R06099 | LacCer + H2O <-> Glucocerebroside + alpha-D-Galactose | cytosol | 3.2.1.23 | sgo:SGO_1486 or alus:STSP2_02529 | -